Cardiolipin Biosynthesis CL(i-12:0/i-19:0/i-24:0/i-21:0) (SMP0053644, PW054552)

Organism: Homo sapiens
Category: Disease

Summary
Cardiolipin (CL) is an important component of the inner mitochondrial membrane where it constitutes about 20% of the total lipid composition. It is essential for the optimal function of numerous enzymes that are involved in mitochondrial energy metabolism. (Wikipedia) Cardiolipin biosynthesis occurs mainly in the mitochondria, but there also exists an alternative synthesis route for CDP-diacylglycerol that takes place in the endoplasmic reticulum. This second route may supplement this pathway. All membrane-localized enzymes are coloured dark green in the image. First, dihydroxyacetone phosphate (or glycerone phosphate) from glycolysis is used by the cytosolic enzyme glycerol-3-phosphate dehydrogenase [NAD(+)] to synthesize sn-glycerol 3-phosphate. Second, the mitochondrial outer membrane enzyme glycerol-3-phosphate acyltransferase esterifies an acyl-group to the sn-1 position of sn-glycerol 3-phosphate to form 1-acyl-sn-glycerol 3-phosphate (lysophosphatidic acid or LPA). Third, the enzyme 1-acyl-sn-glycerol-3-phosphate acyltransferase converts LPA into phosphatidic acid (PA or 1,2-diacyl-sn-glycerol 3-phosphate) by esterifying an acyl-group to the sn-2 position of the glycerol backbone. PA is then transferred to the inner mitochondrial membrane to continue cardiolipin synthesis. Fourth, magnesium-dependent phosphatidate cytidylyltransferase catalyzes the conversion of PA into CDP-diacylglycerol. Fifth, CDP-diacylglycerol--glycerol-3-phosphate 3-phosphatidyltransferase synthesizes phosphatidylglycerophosphate (PGP). Sixth, phosphatidylglycerophosphatase and protein-tyrosine phosphatase dephosphorylates PGP to form phosphatidylglycerol (PG). Last, cardiolipin synthase catalyzes the synthesis of cardiolipin by transferring a phosphatidyl group from a second CDP-diacylglycerol to PG. It requires a divalent metal cation cofactor. Newly synthesized cardiolipins undergo remodeling, a process carried out by the enzyme tafazzin. A mutated tafazzin gene disrupts this post-synthetic remodeling and causes Barth syndrome (BTHS), an X-linked human disease (PMID: 16973164). BTHS patients seem to lack acyl specificity and consequently, many potential cardiolipin species can exist (PMID: 16226238).

Proteins
Phosphatidate cytidylyltransferase 2 (CDS2, O95674); Cardiolipin synthase (CRLS1, Q9UJA2); CDP-diacylglycerol--glycerol-3-phosphate 3-phosphatidyltransferase, mitochondrial (PGS1, Q32NB8); Glycerol-3-phosphate acyltransferase 1, mitochondrial (GPAM, Q9HCL2); Glycerol-3-phosphate dehydrogenase [NAD(+)], cytoplasmic (GPD1, P21695); Phosphatidylglycerophosphatase and protein-tyrosine phosphatase 1 (PTPMT1, Q8WUK0); 1-acyl-sn-glycerol-3-phosphate acyltransferase epsilon (AGPAT5, Q9NUQ2)

Metabolites
CDP-DG(i-12:0/i-19:0); CDP-DG(i-24:0/i-21:0); CL(i-12:0/i-19:0/i-24:0/i-21:0); Coenzyme A; Cytidine monophosphate; Cytidine triphosphate; Dihydroxyacetone phosphate; Glycerol 3-phosphate; Hydrogen Ion; Isododecanoyl-CoA; Isononadecanoyl-CoA; LPA(i-12:0/0:0); NAD; NADH; PA(i-12:0/i-19:0); PG(i-12:0/i-19:0); PGP(i-12:0/i-19:0); Phosphate; Pyrophosphate; Water

Reactions and transport
1. NADH + Dihydroxyacetone phosphate + Hydrogen Ion => NAD + Glycerol 3-phosphate; catalyst: Glycerol-3-phosphate dehydrogenase [NAD(+)], cytoplasmic (GPD1)
2. Isododecanoyl-CoA + Glycerol 3-phosphate => Coenzyme A + LPA(i-12:0/0:0); catalyst: Glycerol-3-phosphate acyltransferase 1, mitochondrial (GPAM)
3. LPA(i-12:0/0:0) + Isononadecanoyl-CoA => Coenzyme A + PA(i-12:0/i-19:0); catalyst: 1-acyl-sn-glycerol-3-phosphate acyltransferase epsilon (AGPAT5)
4. Cytidine triphosphate + PA(i-12:0/i-19:0) => CDP-DG(i-12:0/i-19:0) + Pyrophosphate; catalyst: Phosphatidate cytidylyltransferase 2 (CDS2); EC 2.7.7.41
5. CDP-DG(i-12:0/i-19:0) + Glycerol 3-phosphate => Cytidine monophosphate + PGP(i-12:0/i-19:0); catalyst: CDP-diacylglycerol--glycerol-3-phosphate 3-phosphatidyltransferase, mitochondrial (PGS1); EC 2.7.8.5
6. Water + PGP(i-12:0/i-19:0) => PG(i-12:0/i-19:0) + Phosphate; catalyst: Phosphatidylglycerophosphatase and protein-tyrosine phosphatase 1 (PTPMT1)
7. CDP-DG(i-24:0/i-21:0) + PG(i-12:0/i-19:0) => Cytidine monophosphate + CL(i-12:0/i-19:0/i-24:0/i-21:0); catalyst: Cardiolipin synthase (CRLS1)

Linked pathways
Glycolysis via Dihydroxyacetone phosphate

References
PMID 16678169, PMID 21173190, PMID 22409430, PMID 18238778, PMID 16460752, PMID 24549054, PMID 7772607, PMID 14702039, PMID 17974005